Xenobiotics metabolism in Escherichia coli KTE176
Subsystem of AGORA2 Escherichia coli KTE176, a genome-scale metabolic model of Escherichia coli KTE176, version 2.01. It holds 34 reactions and 41 genes.

reaction | equation | compartment | EC | gene rule | PMID
2-Aryl-2-methylmalonate carboxy-lyase | 2-Aryl-2-methylmalonate + H+ <=> 2-Arylpropionate + CO2 | cytosol | - | WKS_RS11665 or WP_001621548.1 | -
alcophosphamide:NAD+ oxidoreductase | Aldophosphamide + H+ + NADH <=> Alcophosphamide + NAD+ | cytosol | - | WKS_RS05235 or WKS_RS03745 or WP_000645197.1 or WKS_RS15955 or WP_000234743.1 or WKS_RS19860 or WKS_RS17055 or WKS_RS01500 or WP_001058819.1 or WKS_RS21310 or WP_000135343.1 | -
2-carboxybenzaldehyde dehydrogenase | H2O + NAD+ + o-Formylbenzoic acid <=> 2 H+ + NADH + Phthalate | cytosol | - | WP_001289178.1 or WKS_RS06150 or WP_000799949.1 | -
Cyclohexylamine:oxygen oxidoreductase (deaminating) | Cyclohexylamine + H2O + O2 => Cyclohexanone + Hydrogen peroxide + Ammonium | cytosol | - | WKS_RS10785 or WP_001094478.1 | -
cis-3-Chloro-2-propene-1-ol:NAD+ oxidoreductase | cis-3-Chloro-2-propene-1-ol + NAD+ <=> cis-3-Chloroallyl aldehyde + H+ + NADH | cytosol | - | WKS_RS05235 or WKS_RS15955 or WKS_RS03745 or WP_000645197.1 or WKS_RS01500 or WP_000234743.1 or WKS_RS19860 or WKS_RS17055 or WP_000135343.1 or WP_001058819.1 or WKS_RS21310 | -
Cephalosporin-C acetylhdrolase | Cephalosporin C + H2O <=> Acetate + Deacetylcephalosporin C + H+ | cytosol | - | WP_001298606.1 | -
Malonyl-CoA:3,4-dichloroaniline N-malonyltransferase | 3,4-Dichloroaniline + Malonyl-CoA <=> N-(3,4-Dichlorophenyl)-malonamate + CoA | cytosol | - | WKS_RS16025 or WP_000187876.1 | -
Dichloromethane chloride-lyase (chloride-hydrolysing) | Dichloromethane + H2O <=> 2 Hydrochloric Acid + formaldehyde | cytosol | - | WKS_RS07945 or WKS_RS04165 or WP_000281691.1 | -
formaldehyde:NAD+ oxidoreductase (mycothiol-formylating) | formaldehyde + Mycothiol + NAD+ <=> H+ + NADH + S-Formylmycothiol | cytosol | - | WP_001289178.1 or WKS_RS06150 or WP_000799949.1 | -
5,6-dihydro-5-fluorouracil amidohydrolase | 5,6-Dihydro-5-fluorouracil + H2O <=> alpha-Fluoro-beta-ureidopropionic acid + H+ | cytosol | - | WKS_RS02030 | -
5-deoxy-5-fluorocytidine aminohydrolase | 5-Deoxy-5-fluorocytidine + H2O + H+ <=> 5-Deoxy-5-fluorouridine + Ammonium | cytosol | - | WKS_RS20405 | -
N-Formimino-L-aspartate iminohydrolase | H2O + N-Formimino-L-aspartate <=> N-Formyl-L-aspartate + Ammonium | cytosol | - | WKS_RS20475 | -
ATP:5-fluorodeoxyuridine 5-phosphotransferase | 5-Fluorodeoxyuridine + ATP <=> 5-Fluorodeoxyuridine monophosphate + ADP | cytosol | - | WP_001173653.1 | -
ATP:5-fluorouridine 5-phosphotransferase | 5-Fluorouridine + ATP <=> 5-Fluorouridine monophosphate + ADP | cytosol | - | WP_000808350.1 or WKS_RS09690 | -
5-fluorouridine monophosphate:diphosphate phospho-alpha-D-ribosyl-transferase | 5-Fluorouracil + H+ + 5-Phospho-alpha-D-ribose 1-diphosphate <=> 5-Fluorouridine monophosphate + Diphosphate | cytosol | - | WP_000334221.1 or WKS_RS11880 | -
ATP:guanidinoethyyl-methyl-phosphate phosphotransferase | ATP + Guanidinoethyl methyl phosphate <=> ADP + H+ + N-Phosphoguanidinoethyl methyl phosphate | cytosol | - | WP_001296288.1 or WKS_RS11140 | -
4-Hydroxybenzoylformate carboxy-lyase | 4-Hydroxybenzoylformate + H+ <=> 4-Hydroxybenzaldehyde (iJN746) + CO2 | cytosol | - | WKS_RS0124115 | -
Trichloroethanol:NAD+ Oxidoreductase | Chloral Hydrate + H+ + NADH => Trichloroethanol + H2O + NAD+ | cytosol | 1.1.1.1 | WKS_RS05235 or WKS_RS03745 or WP_000645197.1 or WKS_RS15955 or WKS_RS17055 or WP_000234743.1 or WKS_RS19860 or WKS_RS01500 or WKS_RS21310 or WP_001058819.1 or WP_000135343.1 | -
4-Hydroxymethylsalicylaldehyde: NAD+ Oxidoreductase | 2-Hydroxy-4-hydroxymethyl-benzaldehyde + H2O + NAD+ <=> 4-Hydroxymethylsalicylate + 2 H+ + NADH | cytosol | - | WP_000799949.1 or WP_001289178.1 or WKS_RS06150 | -
1-Hydroxy-2-naphthaldehyde: NAD+ Oxidoreductase | 1-Hydroxy-2-naphthaldehyde + H2O + NAD+ <=> 1-Hydroxy-2-naphthoate + 2 H+ + NADH | cytosol | - | WKS_RS06150 or WP_001289178.1 or WP_000799949.1 | -
2-hydroxy-6-oxocyclohexane-1-carbonyl-CoA hydrolase (decyclizing) | 6-Oxo-2-hydroxycyclohexane-1-carboxyl-CoA + H2O <=> 3-Hydroxypimelyl-CoA + H+ | cytosol | - | WKS_RS21230 or WKS_RS12655 | -
4-hydroxy-5-phenyltetrahydro-1,3-oxazin-2-one:NAD+ oxidoreductase | 4-Hydroxy-5-phenyltetrahydro-1,3-oxazin-2-one + NAD+ <=> 5-Phenyl-1,3-oxazinane-2,4-dione + H+ + NADH | cytosol | - | WKS_RS17055 or WP_000234743.1 or WKS_RS19860 or WKS_RS01500 or WKS_RS21310 or WP_001058819.1 or WP_000135343.1 or WKS_RS05235 or WP_000645197.1 or WKS_RS03745 or WKS_RS15955 | -
3-Isopropylbut-3-enoyl-CoA thioesterase | 3-Isopropylbut-3-enoyl-CoA + H2O <=> 3-Isopropylbut-3-enoic acid + CoA + 2 H+ | cytosol | - | WKS_RS21230 or WKS_RS12655 | -
2-Ketocyclohexane-1-carboxyl-CoA Hydrolase | 2-Oxocyclohexane-1-carbonyl-CoA + H2O <=> 2 H+ + Pimeloyl-CoA | cytosol | - | WKS_RS12655 or WKS_RS21230 | -
ATP:5-methyldeoxycytidine-5-phosphate phosphotransferase | ATP + Deoxy-5-methylcytidylate <=> 5-Methyldeoxycytidine diphosphate + ADP | cytosol | - | WP_000224573.1 | -
3-Methylsalicylaldehyde: NAD+ Oxidoreductase | H2O + 2-Hydroxy-3-methylbenzaldehyde + NAD+ <=> 3-Methylsalicylate + 2 H+ + NADH | cytosol | - | WP_000799949.1 or WP_001289178.1 or WKS_RS06150 | -
1-Naphthaldehyde: NAD+ Oxidoreductase | 1-Naphthaldehyde + H2O + NAD+ <=> alpha-Naphthoic acid + 2 H+ + NADH | cytosol | - | WKS_RS06150 or WP_001289178.1 or WP_000799949.1 | -
2-Naphthaldehyde: NAD+ Oxidoreductase | 2-Naphthaldehyde + H2O + NAD+ <=> beta-Naphthoic acid + 2 H+ + NADH | cytosol | - | WP_000799949.1 or WP_001289178.1 or WKS_RS06150 | -
Penicillin hydrolase | H2O + Penicillin <=> H+ + Penicilloic acid | cytosol | - | WKS_RS02030 | -
Penicillin G Hydrolase | H2O + Penicillin G => Benzylpenicilloic acid + H+ | cytosol | - | WKS_RS02030 | -
2-phenyl-1,3-propanediol monocarbamate:NAD+ oxidoreductase | 2-Phenyl-1,3-propanediol monocarbamate + NAD+ <=> 3-Carbamoyl-2-phenylpropionaldehyde + H+ + NADH | cytosol | - | WP_001058819.1 or WKS_RS21310 or WP_000135343.1 or WKS_RS17055 or WP_000234743.1 or WKS_RS19860 or WKS_RS01500 or WP_000645197.1 or WKS_RS03745 or WKS_RS15955 or WKS_RS05235 | -
trans-3-Chloro-2-propene-1-ol:NAD+ oxidoreductase | NAD+ + trans-3-Chloro-2-propene-1-ol <=> H+ + NADH + trans-3-Chloroallyl aldehyde | cytosol | - | WKS_RS01500 or WP_000234743.1 or WKS_RS19860 or WKS_RS17055 or WP_000135343.1 or WP_001058819.1 or WKS_RS21310 or WKS_RS05235 or WKS_RS15955 or WP_000645197.1 or WKS_RS03745 | -
6-thioinosine 5-monophosphate:NAD+ oxidoreductase | 6-Thioinosine 5-monophosphate + H2O + NAD+ <=> 6-Thioxanthine 5-monophosphate + H+ + NADH | cytosol | - | WP_001296289.1 | -
ATP:viomycin O-phosphotransferase | ATP + Viomycin <=> ADP + H+ + O-Phosphoviomycin | cytosol | - | WP_000002899.1 or WKS_RS02700 | -